Reactions with no subsystem in an organism or community that the file does not name (part 1 of 5)
Subsystem of iAL1006_all (Fxe/biomodels), a genome-scale metabolic model of an organism or community that the file does not name. It holds 1165 reactions and 917 genes.

- H2O + O-succinyl-L-homoserine → NH3 + 2-oxobutanoate + succinate in the cytosol. O-succinyl-L-homoserine succinate-lyase (deaminating; 2-oxobutanoate-forming), encoded by Pc20g08350.
- heptadecanoyl-CoA + FAD → trans-heptadec-2-enoyl-CoA + FADH2 in the mitochondria. acyl-CoA dehydrogenase, encoded by Pc12g08530 or Pc14g00140 or Pc21g19000 or Pc20g15640 or Pc22g22700.
- trans-heptadec-2-enoyl-CoA + H2O ⇌ 3-hydroxyheptadecanoyl-CoA in the mitochondria. enoyl-CoA hydratase, encoded by Pc22g21270 or Pc22g20810.
- 3-hydroxyheptadecanoyl-CoA + NAD(+) → 3-oxoheptadecanoyl-CoA + NADH in the mitochondria. 3-hydroxyacyl-CoA dehydrogenase, encoded by Pc13g06830 or Pc19g00460 or Pc19g00500 or Pc21g05290.
- 3-oxoheptadecanoyl-CoA + CoA → acetyl-CoA + pentadecanoyl-CoA in the mitochondria. 3-ketoacyl-CoA thiolase, encoded by Pc13g12930 or Pc21g04680.
- acetyl-CoA + L-glutamate → CoA + N-acetyl-L-glutamate in the mitochondria. acetyl-CoA:L-glutamate N-acetyltransferase, encoded by Pc22g15960 or Pc15g00060.
- ATP + N-acetyl-L-glutamate → ADP + N-acetyl-L-gamma-glutamyl phosphate in the mitochondria. ATP:N-acetyl-L-glutamate 5-phosphotransferase, encoded by Pc22g23250.
- NADPH + N-acetyl-L-gamma-glutamyl phosphate → NADP(+) + N-acetyl-L-glutamate 5-semialdehyde + phosphate in the mitochondria. N-acetyl-gamma-glutamyl-phosphate reductase (EC 1.2.1.38) and acetylglutamate kinase (EC 2.7.2.8), encoded by Pc22g23250.
- 5,10-methylenetetrahydrofolate + NADP(+) → 5,10-methenyltetrahydrofolate + NADPH in the mitochondria. 5,10-methylenetetrahydrofolate:NADP+ oxidoreductase, encoded by Pc20g03600.
- L-glutamate 5-semialdehyde + H2O + NADP(+) → L-glutamate + NADPH in the mitochondria. delta-1-pyrroline-5-carboxylate dehydrogenase, encoded by Pc12g08900 or Pc13g01370 or Pc21g19920.
- L-glutamate + N2-acetyl-L-ornithine → N-acetyl-L-glutamate + L-ornithine in the mitochondria. N2-acetyl-L-ornithine:L-glutamate N-acetyltransferase, encoded by Pc22g15960.
- carbamoyl phosphate + L-ornithine → L-citrulline + phosphate in the mitochondria. carbamoyl-phosphate:L-ornithine carbamoyltransferase, no gene assigned.
- L-glutamate + H2O + NAD(+) → 2-oxoglutarate + NADH + NH3 in the mitochondria. L-glutamate:NAD+ oxidoreductase (deaminating), encoded by Pc22g08300.
- 2-oxoglutarate + gamma-aminobutyrate → L-glutamate + succinate semialdehyde in the mitochondria. 4-aminobutanoate:2-oxoglutarate aminotransferase, encoded by Pc21g17880.
- 2-oxoglutarate + L-aspartate ⇌ L-glutamate + oxaloacetate in the mitochondria. L-aspartate:2-oxoglutarate aminotransferase, encoded by Pc22g13130 or Pc22g19440 or Pc22g00210.
- L-glutamate + N-acetyl-L-glutamate 5-semialdehyde → 2-oxoglutarate + N2-acetyl-L-ornithine in the mitochondria. N2-acetyl-L-ornithine:2-oxoglutarate aminotransferase, encoded by Pc20g14810.
- 2-oxoadipate + L-glutamate ⇌ 2-oxoglutarate + L-2-aminoadipate in the mitochondria. L-2-aminoadipate:2-oxoglutarate aminotransferase, encoded by Pc16g13110 or Pc12g12140.
- acetyl-CoA + 2-oxoglutarate + H2O → CoA + homocitrate in the mitochondria. acetyl-CoA:2-oxoglutarate C-acetyltransferase (thioester-hydrolysing, carboxymethyl forming), encoded by Pc22g13190.
- H2O + but-1-ene-1,2,4-tricarboxylate ⇌ homocitrate in the mitochondria. methylcitrate dehydratase, encoded by Pc20g13350.
- L-glutamate + 3-methyl-2-oxobutanoate ⇌ 2-oxoglutarate + L-valine in the mitochondria. L-valine:2-oxoglutarate aminotransferase, encoded by Pc12g12060 or Pc22g16780 or Pc22g20630 or Pc21g10820 or Pc22g22510.
- 2-oxoglutarate + lipoamide-[enzyme] → CO2 + S-succinyldihydrolipoamide-[enzyme] in the mitochondria. 2-oxoglutarate:[dihydrolipoyllysine-residue succinyltransferase]-lipoyllysine 2-oxidoreductase (decarboxylating, acceptor-succinylating), encoded by Pc22g04770.
- CoA + S-succinyldihydrolipoamide-[enzyme] → dihydrolipoamide-[enzyme] + succinyl-CoA in the mitochondria. succinyl-CoA:enzyme N6-(dihydrolipoyl)lysine S-succinyltransferase, encoded by Pc20g08570.
- dihydrolipoamide-[enzyme] + NAD(+) → lipoamide-[enzyme] + NADH in the mitochondria. dihydrolipoamide:NAD+ oxidoreductase, encoded by Pc20g04720.
- lipoamide-[enzyme] + pyruvate → S-acetyldihydrolipoamide-[enzyme] + CO2 in the mitochondria. pyruvate:[dihydrolipoyllysine-residue acetyltransferase]-lipoyllysine 2-oxidoreductase (decarboxylating, acceptor-acetylating), encoded by Pc12g05620 or Pc22g11710.
- S-acetyldihydrolipoamide-[enzyme] + CoA → acetyl-CoA + dihydrolipoamide-[enzyme] in the mitochondria. acetyl-CoA:enzyme N6-(dihydrolipoyl)lysine S-acetyltransferase, encoded by Pc14g00690 or Pc20g01630.
- acetyl-CoA + carnitine ⇌ acetylcarnitine + CoA in the mitochondria. O-acetylcarnitine mitochondrial membrane transport, encoded by Pc20g15010.
- acetyl-CoA + H2O + oxaloacetate ⇌ citrate + CoA in the mitochondria. acetyl-CoA:oxaloacetate C-acetyltransferase (thioester-hydrolysing), encoded by Pc12g05400 or Pc20g13510.
- cis-aconitate + H2O ⇌ citrate in the mitochondria. citrate hydro-lyase (cis-aconitate-forming), encoded by Pc13g03110 or Pc22g02000.
- acetyl-CoA + H2O + 3-methyl-2-oxobutanoate → CoA + 2-isopropylmalate in the mitochondria. acetyl-CoA:3-methyl-2-oxobutanoate C-acetyltransferase (thioester-hydrolysing, carboxymethyl-forming), encoded by Pc21g23240.
- acetyl-CoA + H2O → acetate + CoA in the mitochondria. acetyl-CoA hydrolase, encoded by Pc12g03130.
- acetate + ATP + CoA → acetyl-CoA + AMP + diphosphate in the mitochondria. acetate:CoA ligase (AMP-forming), encoded by Pc22g06680.
- lipoamide-[enzyme] + 4-methyl-2-oxopentanoate → S-(3-methylbutanoyl)-dihydrolipoamide-[enzyme] + CO2 in the mitochondria. 4-methyl-2-oxopentanoate:[dihydrolipoyllysine-residue (2-methylpropanoyl)transferase] lipoyllysine 2-oxidoreductase (decarboxylating, acceptor-2-methylpropanoylating), encoded by Pc12g11200 or Pc12g08790.
- S-(3-methylbutanoyl)-dihydrolipoamide-[enzyme] + CoA → dihydrolipoamide-[enzyme] + 3-isovaleryl-CoA in the mitochondria. 3-methylbutanoyl-CoA:enzyme N6-(dihydrolipoyl)lysine S-(3-methylbutanoyl)transferase, encoded by Pc22g05180.
- FAD + 3-isovaleryl-CoA → 3-methylbut-2-enoyl-CoA + FADH2 in the mitochondria. isovaleryl-CoA dehydrogenase, encoded by Pc21g01100.
- 3-methylbut-2-enoyl-CoA + ATP + CO2 + H2O → ADP + trans-3-methylglutaconyl-CoA + phosphate in the mitochondria. 3-methylcrotonoyl-CoA:carbon-dioxide ligase (ADP-forming), encoded by Pc21g01060 and Pc21g01110.
- (S)-3-hydroxy-3-methylglutaryl-CoA ⇌ H2O + trans-3-methylglutaconyl-CoA in the mitochondria. (S)-3-hydroxy-3-methylglutaryl-CoA hydro-lyase (trans-3-methylglutaconyl-CoA-forming), encoded by Pc13g09810.
- 2-oxoadipate + lipoamide-[enzyme] → CO2 + S-glutaryldihydrolipoamide-[enzyme] in the mitochondria. 2-oxoadipate:lipoamde 2-oxidoreductase(decarboxylating and acceptor-succinylating), encoded by Pc22g04770.
- CoA + S-glutaryldihydrolipoamide-[enzyme] → dihydrolipoamide-[enzyme] + glutaryl-CoA in the mitochondria. glutaryl-CoA:dihydrolipoamide S-succinyltransferase, encoded by Pc20g08570.
- FAD + glutaryl-CoA → CO2 + crotonoyl-CoA + FADH2 in the mitochondria. glutaryl-CoA:(acceptor) 2,3-oxidoreductase (decarboxylating), encoded by Pc20g07920.
- crotonoyl-CoA + FADH2 → butyryl-CoA + FAD in the mitochondria. butanoyl-CoA:oxygen 2-oxidoreductase, encoded by Pc16g13490.
- butyryl-CoA + FAD → trans-but-2-enoyl-CoA + FADH2 in the mitochondria. acyl-CoA dehydrogenase, encoded by Pc12g08530 or Pc14g00140 or Pc21g19000 or Pc20g15640 or Pc22g22700.
- trans-but-2-enoyl-CoA + H2O ⇌ 3-hydroxybutyryl-CoA in the mitochondria. enoyl-CoA hydratase, encoded by Pc22g21270 or Pc22g20810.
- 3-hydroxybutyryl-CoA + NAD(+) ⇌ acetoacetyl-CoA + NADH in the mitochondria. 3-hydroxyacyl-CoA dehydrogenase, encoded by Pc13g06830 or Pc19g00460 or Pc19g00500 or Pc21g05290.
- acetoacetyl-CoA + CoA → 2 acetyl-CoA in the mitochondria. acetyl-CoA:acetyl-CoA C-acetyltransferase, encoded by Pc22g10140.
- 3-hydroxybutyryl-CoA + NADP(+) ⇌ acetoacetyl-CoA + NADPH in the mitochondria. (S)-3-hydroxybutanoyl-CoA:NADP+ oxidoreductase, encoded by Pc13g06830.
- butyryl-CoA + carnitine ⇌ butyrylcarnitine + CoA in the mitochondria. carnitine O-acetyltransferase, encoded by Pc20g15010.
- crotonoyl-CoA + H2O → 3-hydroxybutyryl-CoA in the mitochondria. (S)-3-hydroxybutanoyl-CoA hydro-lyase, encoded by Pc22g21270 or Pc22g20810.
- lipoamide-[enzyme] + 2-oxobutanoate → CO2 + S-propionyldihydrolipoamide-[enzyme] in the mitochondria. 2-oxobutanoate:[dihydrolipoyllysine-residue propionyltransferase]-lipoyllysine 2-oxidoreductase (decarboxylating, acceptor-propionylating), encoded by Pc22g04770.
- CoA + S-propionyldihydrolipoamide-[enzyme] → dihydrolipoamide-[enzyme] + propionyl-CoA in the mitochondria. propionyl-CoA:enzyme N6-(dihydrolipoyl)lysine S-propionyltransferase, encoded by Pc20g08570.
- carnitine + propionyl-CoA ⇌ CoA + propionylcarnitine in the mitochondria. carnitine O-acetyltransferase, encoded by Pc20g15010.
- H2O + oxaloacetate + propionyl-CoA → 2-methylcitrate + CoA in the mitochondria. propanoyl-CoA:oxaloacetate C-propanoyltransferase (thioester-hydrolysing, 1-carboxyethyl-forming), encoded by Pc20g13510.
- (Z)-but-2-ene-1,2,3-tricarboxylate + H2O ⇌ 2-methylcitrate in the mitochondria. 2-hydroxybutane-1,2,3-tricarboxylate hydro-lyase, encoded by Pc20g13350 or Pc12g11930.
- lipoamide-[enzyme] + 3-methyl-2-oxopentanoate → S-(2-methylbutanoyl)-dihydrolipoamide-[enzyme] + CO2 in the mitochondria. (S)-3-methyl-2-oxopentanoate:[dihydrolipoyllysine-residue (2-methylpropanoyl)transferase] lipoyllysine 2-oxidoreductase (decarboxylating, acceptor-2-methylpropanoylating), encoded by Pc12g11200 or Pc12g08790.
- S-(2-methylbutanoyl)-dihydrolipoamide-[enzyme] + CoA → dihydrolipoamide-[enzyme] + 2-methylbutanoyl-CoA in the mitochondria. (S)-2-methylbutanoyl-CoA:enzyme N6-(dihydrolipoyl)lysine S-(2-methylbutanoyl)transferase, encoded by Pc22g05180.
- FAD + 2-methylbutanoyl-CoA → FADH2 + 2-methylcrotonoyl-CoA in the mitochondria. (S)-2-methylbutanoyl-CoA:acceptor 2,3-oxidoreductase, encoded by Pc16g13490.
- H2O + 2-methylcrotonoyl-CoA → (S)-3-hydroxy-2-methylbutyryl-CoA in the mitochondria. (2S,3S)-3-hydroxy-2-methylbutanoyl-CoA hydro-liase, encoded by Pc22g20370 or Pc22g20810.
- (S)-3-hydroxy-2-methylbutyryl-CoA + NAD(+) ⇌ 2-methylacetoacetyl-CoA + NADH in the mitochondria. (2S,3S)-3-hydroxy-2-methylbutanoyl-CoA:NAD+ oxidoreductase, encoded by Pc19g00500 or Pc13g10010 or Pc21g05290 or (Pc22g09670 and Pc13g12440 and Pc19g00460 and Pc19g00500) or Pc13g10010 or Pc21g05290 or (Pc22g09670 and Pc22g00240).
- CoA + 2-methylacetoacetyl-CoA → acetyl-CoA + propionyl-CoA in the mitochondria. acetyl-CoA:propanoyl-CoA 2-C-acetyltransferase; 2-methylacetoacetyl-CoA thiolase, encoded by Pc13g12930 or Pc21g04680.
- lipoamide-[enzyme] + 3-methyl-2-oxobutanoate → CO2 + S-(2-methylpropionyl)-dihydrolipoamide-[enzyme] in the mitochondria. 3-methyl-2-oxobutanoate:[dihydrolipoyllysine-residue (2-methylpropanoyl)transferase] lipoyllysine 2-oxidoreductase (decarboxylating, acceptor-2-methylpropanoylating), encoded by Pc12g11200 or Pc12g08790.
- CoA + S-(2-methylpropionyl)-dihydrolipoamide-[enzyme] → dihydrolipoamide-[enzyme] + isobutyryl-CoA in the mitochondria. 2-methylpropanoyl-CoA:enzyme N6-(dihydrolipoyl)lysine S-(2-methylpropanoyl)transferase, encoded by Pc22g05180.
- FAD + isobutyryl-CoA → FADH2 + methacrylyl-CoA in the mitochondria. 2-methylpropanoyl-CoA:(acceptor) 2,3-oxidoreductase, encoded by Pc16g13490.
- H2O + methacrylyl-CoA → (S)-3-hydroxyisobutyryl-CoA in the mitochondria. (S)-3-hydroxyisobutyryl-CoA hydro-lyase, encoded by Pc22g20370 or Pc22g20810.
- (S)-3-hydroxyisobutyryl-CoA + H2O → CoA + 3-hydroxy-2-methylpropanoate in the mitochondria. 3-hydroxy-2-methylpropanoyl-CoA hydrolase, encoded by Pc21g08400.
- 3-hydroxy-2-methylpropanoate + NAD(+) ⇌ 3-oxo-2-methylpropanoate + NADH in the mitochondria. 3-hydroxy-2-methylpropanoate:NAD+ oxidoreductase, encoded by Pc21g20910 or Pc19g00460.
- CoA + 3-oxo-2-methylpropanoate + NAD(+) → CO2 + NADH + propionyl-CoA in the mitochondria. 2-methyl-3-oxopropanoate:NAD+ oxidoreductase (CoA-propanoylating), encoded by Pc20g11520 or Pc22g02810.
- acetoacetate + succinyl-CoA → acetoacetyl-CoA + succinate in the mitochondria. succinyl-CoA:acetoacetate CoA-transferase, encoded by Pc14g00590 and Pc22g03940.
- fumarate + ubiquinol ⇌ ubiquinone + succinate in the mitochondria. succinate:ubiquinone oxidoreductase, encoded by Pc22g14260 and Pc06g01810 and Pc21g09900 and Pc20g06030.
- GDP + phosphate + succinyl-CoA ⇌ CoA + GTP + succinate in the mitochondria. succinate:CoA ligase (GDP-forming), encoded by Pc12g06870 and Pc13g13290 and Pc13g06650 and Pc20g10080.
- ADP + phosphate + succinyl-CoA ⇌ ATP + CoA + succinate in the mitochondria. succinate:CoA ligase (ADP-forming), encoded by Pc12g06870 and Pc13g13290 and Pc13g06650 and Pc20g10080.
- methylisocitrate ⇌ pyruvate + succinate in the mitochondria. (2S,3R)-3-hydroxybutane-1,2,3-tricarboxylate pyruvate-lyase (succinate-forming), encoded by Pc22g23150.
- ATP + CO2 + H2O + pyruvate → ADP + oxaloacetate + phosphate in the mitochondria. pyruvate:carbon-dioxide ligase (ADP-forming), encoded by Pc22g15180.
- (S)-malate + NAD(+) ⇌ NADH + oxaloacetate in the mitochondria. (S)-malate:NAD+ oxidoreductase, encoded by Pc20g01610.
- 2 pyruvate → 2-acetolactate + CO2 in the mitochondria. pyruvate:pyruvate acetaldehydetransferase (decarboxylating), encoded by (Pc13g10120 and Pc22g18410) or Pc20g11440 or Pc22g23110.
- 2-acetolactate → (R)-3-hydroxy-3-methyl-2-oxobutanoate in the mitochondria. (S)-2-acetolactate methylmutase, encoded by Pc13g15810.
- (R)-3-hydroxy-3-methyl-2-oxobutanoate + NADPH → (R)-2,3-dihydroxy-3-methylbutanoate + NADP(+) in the mitochondria. (R)-2,3-dihydroxy-3-methylbutanoate:NADP+ oxidoreductase (isomerizing), encoded by Pc13g15810.
- (R)-2,3-dihydroxy-3-methylbutanoate → H2O + 3-methyl-2-oxobutanoate in the mitochondria. (R)-2,3-dihydroxy-3-methylbutanoate hydro-lyase, encoded by Pc22g11360 or Pc13g02430 or Pc22g22710.
- H2O + 5,10-methylenetetrahydrofolate + 3-methyl-2-oxobutanoate → 2-dehydropantoate + tetrahydrofolate in the mitochondria. 5,10-methylenetetrahydrofolate:3-methyl-2-oxobutanoate hydroxymethyltransferase, encoded by Pc12g08040 or Pc16g10000.
- ATP + formate + tetrahydrofolate → ADP + 10-formyltetrahydrofolate + phosphate in the mitochondria. formate:tetrahydrofolate ligase (ADP-forming), encoded by Pc20g03600.
- ATP + 10-formyltetrahydrofolate → ADP + 5-methyltetrahydrofolate + phosphate in the mitochondria. 5-formyltetrahydrofolate cyclo-ligase, encoded by Pc20g01330.
- 10-formyltetrahydrofolate → H2O + 5,10-methenyltetrahydrofolate in the mitochondria. 5,10-methenyltetrahydrofolate 5-hydrolase (decyclizing), encoded by Pc20g03600.
- 10-formyltetrahydrofolate + L-methionyl-tRNA(Met) → N-formylmethionyl-tRNA(fMet) + tetrahydrofolate in the mitochondria. 10-formyltetrahydrofolate:L-methionyl-tRNA N-formyltransferase, encoded by Pc14g01950.
- L-alanyl-tRNA(Ala) [cytosol] + L-arginyl-tRNA(Arg) [cytosol] + L-asparaginyl-tRNA(Asn) [cytosol] + L-asparaginyl-tRNA(Asn) [mitochondria] + L-aspartyl-tRNA(Asp) [cytosol] + L-aspartyl-tRNA(Asp) [mitochondria] + L-cysteinyl-tRNA(Cys) [cytosol] + N-formylmethionyl-tRNA(fMet) [mitochondria] + L-glutaminyl-tRNA(Gln) [cytosol] + L-glutaminyl-tRNA(Gln) [mitochondria] + L-glutamyl-tRNA(Glu) [cytosol] + L-glutamyl-tRNA(Glu) [mitochondria] + glycyl-tRNA(Gly) [cytosol] + L-histidyl-tRNA(His) [cytosol] + L-isoleucyl-tRNA(Ile) [cytosol] + L-isoleucyl-tRNA(Ile) [mitochondria] + L-leucyl-tRNA(Leu) [cytosol] + L-lysyl-tRNA(Lys) [cytosol] + L-methionyl-tRNA(Met) [cytosol] + L-methionyl-tRNA(Met) [mitochondria] + L-phenylalanyl-tRNA(Phe) [cytosol] + L-prolyl-tRNA(Pro) [cytosol] + L-seryl-tRNA(Ser) [cytosol] + L-threonyl-tRNA(Thr) [cytosol] + L-threonyl-tRNA(Thr) [mitochondria] + L-tryptophanyl-tRNA(Trp) [cytosol] + L-tryptophanyl-tRNA(Trp) [mitochondria] + L-tyrosyl-tRNA(Tyr) [cytosol] + L-tyrosyl-tRNA(Tyr) [mitochondria] + L-valyl-tRNA(Val) [cytosol] → artificial protein [cytosol] + 20 transfer RNA [cytosol] + 10 transfer RNA [mitochondria]. artificial protein synthesis (included for connectivity), no gene assigned.
- ATP + L-phenylalanine + transfer RNA → AMP + L-phenylalanyl-tRNA(Phe) + diphosphate in the cytosol. L-phenylalanine:tRNA(Ala) ligase (AMP-forming), encoded by Pc12g07420 and Pc18g05340.
- ATP + transfer RNA + L-tryptophan → AMP + diphosphate + L-tryptophanyl-tRNA(Trp) in the cytosol. L-tryptophan -tRNA(Trp) ligase (AMP-forming), encoded by Pc20g05510.
- ATP + L-histidine + transfer RNA → AMP + L-histidyl-tRNA(His) + diphosphate in the cytosol. L-histidine:tRNA(His) ligase (AMP-forming), encoded by Pc22g02880.
- ATP + L-isoleucine + transfer RNA → AMP + L-isoleucyl-tRNA(Ile) + diphosphate in the cytosol. L-isoleucine:tRNA(Ile) ligase (AMP-forming), encoded by Pc16g12120.
- ATP + transfer RNA + L-valine → AMP + diphosphate + L-valyl-tRNA(Val) in the cytosol. L-valine:tRNAVal ligase (AMP-forming), encoded by Pc20g09480.
- ATP + L-leucine + transfer RNA → AMP + L-leucyl-tRNA(Leu) + diphosphate in the cytosol. L-leucine:tRNA(Leu) ligase (AMP-forming), encoded by Pc22g02510 or Pc12g04280.
- ATP + L-lysine + transfer RNA → AMP + L-lysyl-tRNA(Lys) + diphosphate in the cytosol. L-lysine:tRNALys ligase (AMP-forming), encoded by Pc12g09250 or Pc16g09340.
- ATP + L-methionine + transfer RNA → AMP + L-methionyl-tRNA(Met) + diphosphate in the cytosol. L-methionine:tRNAMet ligase (AMP-forming), encoded by Pc13g07310.
- ATP + transfer RNA + L-tyrosine → AMP + diphosphate + L-tyrosyl-tRNA(Tyr) in the cytosol. L-tyrosine:tRNA(Tyr) ligase (AMP-forming), encoded by Pc21g18870.
- ATP + L-threonine + transfer RNA → AMP + diphosphate + L-threonyl-tRNA(Thr) in the cytosol. L-threonine:tRNA(Thr) ligase (AMP-forming), encoded by Pc22g03830.
- ATP + L-glutamine + transfer RNA → AMP + L-glutaminyl-tRNA(Gln) + diphosphate in the cytosol. L-glutamine:tRNA(Gln) ligase (AMP-forming), encoded by Pc13g02680.
- ATP + glycine + transfer RNA → AMP + glycyl-tRNA(Gly) + diphosphate in the cytosol. glycine:tRNA(Gly) ligase (AMP-forming), encoded by Pc20g01010.
- ATP + L-serine + transfer RNA → AMP + diphosphate + L-seryl-tRNA(Ser) in the cytosol. L-serine:tRNA(Ser) ligase (AMP-forming), encoded by Pc13g09170 or Pc20g00490.
- ATP + L-cysteine + transfer RNA → AMP + L-cysteinyl-tRNA(Cys) + diphosphate in the cytosol. L-cysteine:tRNA(Cys) ligase (AMP-forming), encoded by Pc22g14160.
- ATP + L-proline + transfer RNA → AMP + diphosphate + L-prolyl-tRNA(Pro) in the cytosol. L-proline:tRNA(Pro) ligase (AMP-forming), encoded by Pc21g02050 or Pc16g07440.
- ATP + L-glutamate + transfer RNA → AMP + L-glutamyl-tRNA(Glu) + diphosphate in the cytosol. L-glutamate:tRNA(Glu) ligase (AMP-forming), encoded by Pc21g15760.
- L-glutamyl-tRNA(Glu) + NADPH → (S)-4-amino-5-oxopentanoate + NADP(+) + transfer RNA in the cytosol. L-glutamate-semialdehyde: NADP+ oxidoreductase (L-glutamyl-tRNA(Glu)-forming), no gene assigned.
- (S)-4-amino-5-oxopentanoate → 5-aminolevulinate in the cytosol. (S)-4-amino-5-oxopentanoate 4,5-aminomutase, encoded by Pc13g13140.
- 2 5-aminolevulinate → 2 H2O + porphobilinogen in the cytosol. 5-aminolevulinate hydro-lyase (adding 5-aminolevulinate and cyclizing; porphobilinogen-forming), encoded by Pc16g01700.
- H2O + 4 porphobilinogen → hydroxymethylbilane + 4 NH3 in the cytosol. porphobilinogen:(4-[2-carboxyethyl]-3-[carboxymethyl]pyrrol-2-yl)methyltransferase (hydrolysing), encoded by Pc21g06870 or Pc22g16690.
- hydroxymethylbilane → H2O + uroporphyrinogen III in the cytosol. hydroxymethylbilane hydro-lyase(cyclizing), encoded by Pc22g01660.
- S-adenosyl-L-methionine + uroporphyrinogen III → precorrins + S-adenosyl-L-homocysteine in the cytosol. S-adenosyl-L-methionine:uroporphyrinogen-III C-methyltransferase, encoded by Pc20g03160 or Pc20g01650.
- NAD(+) + precorrins → NADH + sirohydrochlorin in the cytosol. S-adenosyl-L-methionine:uroporphyrin-III C-methyltransferase, encoded by Pc20g01650.
- sirohydrochlorin → siroheme in the cytosol. S-adenosyl-L-methionine:uroporphyrin-III C-methyltransferase, encoded by Pc20g01650.
- biotin [cytosol] + CoA [cytosol] + FAD [mitochondria] + folates [mitochondria] + heme a [mitochondria] + NADH [cytosol] + NADPH [cytosol] + ubiquinone [cytosol] + siroheme [cytosol] + thiamin diphosphate [cytosol] + tetrahydrofolyl-(Glu)n [cytosol] → cofactors [cytosol]. cofactor pool, no gene assigned.
- 0.04 amino acid pool [cytosol] + 104 ATP [cytosol] + 0.25 cellwall [cytosol] + 0.0001 cofactors [cytosol] + 0.01 deoxyribonucleic acids [cytosol] + 0.005 glycerides and free fatty acids [cytosol] + 104 H2O [cytosol] + other lipids [cytosol] + 0.035 phospholipids [extracellular] + 0.45 protein [cytosol] + 0.08 ribonucleic acids [cytosol] + 0.01 sterol esters [cytosol] → 104 ADP [cytosol] + biomass [cytosol] + 104 phosphate [cytosol]. biomass formation, no gene assigned.
- 0.304569 L-alanine [cytosol] + 0.0019288 L-2-aminoadipate [cytosol] + 0.0632 AMP [cytosol] + 0.258181 L-arginine [cytosol] + 0.0743133 L-asparagine [cytosol] + 0.208789 L-aspartate [cytosol] + 120.488 ATP [cytosol] + 0.0001 biotin [cytosol] + hexadecadienoate [cytosol] + octadecatrienoate [cytosol] + cerebrin 1 [cytosol] + cerebrin 2 [cytosol] + 0.0015099 cardiolipin [cytosol] + 0.0488 CMP [cytosol] + 0.0001 CoA [cytosol] + 0.0682256 L-cysteine [cytosol] + 0.00035895 diglycerides [cytosol] + 0.0079 dAMP [cytosol] + 0.0086 dCMP [cytosol] + digalactosyl-diacylglycerol [cytosol] + 0.0086 dGMP [cytosol] + 0.0079 dTMP [cytosol] + 0.004992 ergosterol ester [cytosol] + 0.01694 ergosterol [cytosol] + 0.0001 FAD [mitochondria] + 0.00189735 free fatty acids [cytosol] + 0.0001 folates [mitochondria] + galactosylceramides [cytosol] + 0.0826 GDP-mannose [cytosol] + 0.162088 L-glutamine [cytosol] + 0.407815 L-glutamate [cytosol] + glucocerebroside 1 [cytosol] + glucocerebroside 2 [cytosol] + 0.289715 glycine [cytosol] + 0.0712 GMP [cytosol] + 104.742 H2O [cytosol] + 0.0001 heme a [mitochondria] + 0.101526 L-histidine [cytosol] + 0.159623 L-isoleucine [cytosol] + 0.317885 L-leucine [cytosol] + 0.2865 L-lysine [cytosol] + 0.00317055 monoglycerides [cytosol] + 0.201466 L-methionine [cytosol] + 0.0001 NADH [cytosol] + 0.0001 NADPH [cytosol] + 0.0132405 phosphatidylcholines [cytosol] + 0.0300979 phosphatidylethanolamines [cytosol] + 0.125592 L-phenylalanine [cytosol] + 0.207159 L-proline [cytosol] + 0.00031045 phosphatidylserine [cytosol] + 0.0001 ubiquinone [cytosol] + 0.205712 L-serine [cytosol] + 0.0001 siroheme [cytosol] + 0.00358715 triglycerides [cytosol] + 4.2e-06 trigalactosyldimannosylinositol-P-ceramide [cytosol] + 0.0001 thiamin diphosphate [cytosol] + 0.0001 tetrahydrofolyl-(Glu)n [cytosol] + 0.207971 L-threonine [cytosol] + 0.0413 alpha,alpha-trehalose [cytosol] + 0.0265493 L-tryptophan [cytosol] + 0.0889048 L-tyrosine [cytosol] + 0.7022 UDP-glucose [cytosol] + 0.206525 UDP-D-galactose [cytosol] + 0.385525 UDP-N-acetyl-D-glucosamine [cytosol] + 0.0648 UMP [cytosol] + 0.264218 L-valine [cytosol] → 120.488 ADP [cytosol] + biomass [cytosol] + 0.0826 GDP [cytosol] + 120.488 phosphate [cytosol] + 1.29425 UDP [cytosol]. biomass formation, encoded by Pc13g03700 or (Pc22g12730 and Pc22g24380 and Pc13g03700) or (Pc22g12730 and Pc20g13010).
- H2O + S-adenosyl-L-homocysteine → adenosine + L-homocysteine in the cytosol. S-adenosyl-L-homocysteine hydrolase, encoded by Pc16g05080.
- adenosine + ATP → ADP + AMP in the cytosol. ATP:adenosine 5'-phosphotransferase, encoded by Pc21g17460.
- adenine + D-ribose 1-phosphate ⇌ adenosine + phosphate in the cytosol. adenosine:phosphate alpha-D-ribosyltransferase, encoded by Pc12g04650.
- adenosine + H2O → inosine + NH3 in the cytosol. adenosine aminohydrolase, no gene assigned.
- hypoxanthine + D-ribose 1-phosphate ⇌ inosine + phosphate in the cytosol. inosine:phosphate alpha-D-ribosyltransferase, encoded by Pc12g04650.
- ATP + inosine → ADP + IMP in the cytosol. ATP:inosine 5'-phosphotransferase, encoded by Pc21g17460.
- H2O + IMP + NAD(+) → NADH + xanthosine 5'-phosphate in the cytosol. IMP:NAD+ oxidoreductase, encoded by Pc13g07630 or Pc18g05320.
- H2O + xanthosine 5'-phosphate → phosphate + xanthosine in the cytosol. xanthosine 5'-phosphate phosphohydrolase, encoded by Pc22g00320.
- D-ribose 1-phosphate + xanthine ⇌ phosphate + xanthosine in the cytosol. xanthosine:orthophosphate ribosyltransferase, encoded by Pc12g04650.
- ATP + L-glutamine + H2O + xanthosine 5'-phosphate → AMP + L-glutamate + GMP + diphosphate in the cytosol. xanthosine-5'-phosphate:L-glutamine amido-ligase (AMP-forming), encoded by Pc12g16160 or Pc21g05560.
- ATP + L-glutamate + tetrahydrofolate → ADP + phosphate + tetrahydrofolyl-(Glu)n in the cytosol. folylpolyglutamate synthetase, encoded by Pc13g07660.
- 4-methylthio-2-oxobutanoate + L-glutamate → 2-oxoglutarate + L-methionine in the cytosol. aromatic-amino-acid transaminase, encoded by Pc12g11860 or Pc22g05940.
- 2-oxoglutarate + L-ornithine → L-glutamate + L-glutamate 5-semialdehyde in the cytosol. L-ornithine:2-oxo-acid aminotransferase, encoded by Pc18g03600.
- L-glutamate + 3-phosphonooxypyruvate → O-phospho-L-serine + 2-oxoglutarate in the cytosol. 3-phosphoserine:2-oxoglutarate aminotransferase, encoded by Pc12g04370.
- O-phospho-L-serine + H2O → phosphate + L-serine in the cytosol. O-phospho-L-serine phosphohydrolase, encoded by Pc22g02600 or Pc20g03210.
- acetyl-CoA + L-serine → O-acetyl-L-serine + CoA in the cytosol. acetyl-CoA:L-serine O-acetyltransferase, encoded by Pc22g16570.
- O-acetyl-L-serine + H2S → acetate + L-cysteine in the cytosol. O3-acetyl-L-serine:hydrogen-sulfide, encoded by Pc13g05990.
- acetate + ATP + CoA → acetyl-CoA + AMP + diphosphate in the cytosol. acetate:CoA ligase (AMP-forming), encoded by Pc22g06680.
- acetyl-CoA + L-homoserine ⇌ CoA + O-acetyl-L-homoserine in the cytosol. acetyl-CoA:L-homoserine O-acetyltransferase, encoded by Pc06g01250 or Pc22g16570 or Pc21g18210.
- H2S + O-acetyl-L-homoserine → acetate + L-homocysteine in the cytosol. O-acetyl-L-homoserine:hydrogen sulfide S-(3-amino-3-carboxypropyl)transferase, encoded by Pc23g00630 or Pc12g05420.
- acetate + ATP → acetyl phosphate + ADP in the cytosol. ATP:acetate phosphotransferase, encoded by Pc18g00650.
- L-homocysteine + S-adenosyl-L-methionine → L-methionine + S-adenosyl-L-homocysteine in the cytosol. S-adenosyl-L-methionine:L-homocysteine S-methyltransferase, encoded by Pc22g15090.
- ATP + H2O + L-methionine → phosphate + diphosphate + S-adenosyl-L-methionine in the cytosol. ATP:L-methionine S-adenosyltransferase, encoded by Pc21g14980 and Pc16g04380.
- 8-amino-7-oxononanoate + S-adenosyl-L-methionine → 7,8-diaminononanoate + S-adenosyl-4-methylthio-2-oxobutanoate in the cytosol. S-adenosyl-L-methionine:8-amino-7-oxononanoate aminotransferase, encoded by Pc21g23440 or Pc22g12630.
- ATP + CO2 + 7,8-diaminononanoate → ADP + dethiobiotin + phosphate in the cytosol. 7,8-diaminononanoate:carbon-dioxide cyclo-ligase, no gene assigned.
- biotin ⇌ dethiobiotin + sulfur in the cytosol. biotin synthase, encoded by Pc20g13470.
- dethiobiotin + sulfur + 2 S-adenosyl-L-methionine → biotin + 2 deoxyadenosine + 2 L-methionine in the cytosol. biotin synthase, encoded by Pc21g23070.
- ATP + biotin → biotinyl-5'-AMP + diphosphate in the cytosol. ATP:biotin adenylyltransferase, no gene assigned.
- apo-[carboxylase] + biotinyl-5'-AMP → AMP + holo-[carboxylase] in the cytosol. biotinyl-5'-AMP:apo-[carboxylase] ligase (AMP-forming), no gene assigned.
- ATP + holo-[carboxylase] + CO2 + H2O → ADP + carboxybiotin-carboxyl-carrier protein + phosphate in the cytosol. biotin-carboxyl-carrier-protein:carbon-dioxide ligase (ADP-forming), encoded by Pc13g03920.
- acetyl-CoA + carboxybiotin-carboxyl-carrier protein ⇌ holo-[carboxylase] + malonyl-CoA in the cytosol. acetyl-CoA:carbon-dioxide ligase (ADP-forming), encoded by Pc13g03920.
- holo-[carboxylase] + H2O → apo-[carboxylase] + biotin in the cytosol. spontaneous conversion, no gene assigned.
- acyl-carrier protein + malonyl-CoA ⇌ CoA + malonyl-[acp] in the cytosol. malonyl CoA-acyl carrier protein transacylase, encoded by Pc21g10870.
- lauroyl-[acp] + malonyl-[acp] → acyl-carrier protein + 3-oxomyristoyl-[acp] + CO2 in the cytosol. 3-oxoacyl-[acyl-carrier-protein] synthase, encoded by Pc14g00750 or Pc21g10840 or Pc22g09030.
- acyl-carrier protein + myristoyl-CoA ⇌ myristoyl-[acp] + CoA in the cytosol. [ACP]acetyltransferase, encoded by Pc14g00740.
- myristoyl-[acp] + H2O → acyl-carrier protein + myristate in the cytosol. acyl-ACP-hydrolase, encoded by Pc14g00740 or Pc21g10870.
- acyl-carrier protein + palmitoyl-CoA ⇌ palmitoyl-[acp] + CoA in the cytosol. [ACP]acetyltransferase, encoded by Pc14g00740.
- palmitoyl-[acp] + H2O → acyl-carrier protein + palmitate in the cytosol. acyl-ACP-hydrolase, encoded by Pc14g00740 or Pc21g10870.
- acyl-carrier protein + lauroyl-CoA ⇌ lauroyl-[acp] + CoA in the cytosol. [ACP]acetyltransferase, encoded by Pc14g00740.
- lauroyl-[acp] + NADP(+) ⇌ trans-dodec-2-enoyl-[acp] + NADPH in the cytosol. enoyl-ACP reductase, encoded by Pc14g00740.
- 3-hydroxylauroyl-[acp] ⇌ trans-dodec-2-enoyl-[acp] + H2O in the cytosol. 3-hydroxypalmitoyl-[acyl-carrier-protein] dehydratase, encoded by Pc14g00740.
- lauroyl-[acp] + H2O → acyl-carrier protein + laurate in the cytosol. acyl-ACP-hydrolase, encoded by Pc14g00740 or Pc21g10870.
- acyl-carrier protein + decanoyl-CoA ⇌ decanoyl-[acp] + CoA in the cytosol. [ACP]acetyltransferase, encoded by Pc14g00740.
- decanoyl-[acp] + malonyl-[acp] → acyl-carrier protein + 3-oxolauroyl-[acp] + CO2 in the cytosol. 3-oxoacyl-[acyl-carrier-protein] synthase, encoded by Pc14g00750 or Pc21g10840 or Pc22g09030.
- acyl-carrier protein + octanoyl-CoA ⇌ octanoyl-[acp] + CoA in the cytosol. [ACP]acetyltransferase, encoded by Pc14g00740.
- octanoyl-[acp] + H2O → acyl-carrier protein + octanoate in the cytosol. acyl-ACP-hydrolase, encoded by Pc14g00740 or Pc21g10870.
- acyl-carrier protein + hexanoyl-CoA ⇌ hexanoyl-[acp] + CoA in the cytosol. [ACP]acetyltransferase, encoded by Pc14g00740.
- hexanoyl-[acp] + H2O → acyl-carrier protein + hexanoate in the cytosol. acyl-ACP-hydrolase, encoded by Pc14g00740 or Pc21g10870.
- acyl-carrier protein + pentadecanoyl-CoA ⇌ pentadecanoyl-[acp] + CoA in the cytosol. [ACP]acetyltransferase, encoded by Pc14g00740.
- pentadecanoyl-[acp] + H2O → acyl-carrier protein + pentadecanoate in the cytosol. acyl-ACP-hydrolase, encoded by Pc14g00740 or Pc21g10870.
- acyl-carrier protein + heptadecanoyl-CoA ⇌ heptadecanoyl-[acp] + CoA in the cytosol. [ACP]acetyltransferase, encoded by Pc14g00740.
- heptadecanoyl-[acp] + NADH + O2 → heptadecenoyl-[acp] + 2 H2O + NAD(+) in the cytosol. stearoyl-CoA 9-desaturase, encoded by Pc20g01400 or Pc13g14370.
- heptadecenoyl-[acp] + H2O → acyl-carrier protein + heptadecenoate in the cytosol. acyl-ACP-hydrolase, encoded by Pc14g00740 or Pc21g10870.
- acyl-carrier protein + tridecanoyl-CoA ⇌ tridecanoyl-[acp] + CoA in the cytosol. [ACP]acetyltransferase, encoded by Pc14g00740.
- tridecanoyl-[acp] + H2O → acyl-carrier protein + tridecanoate in the cytosol. acyl-ACP-hydrolase, encoded by Pc14g00740 or Pc21g10870.
- acyl-carrier protein + undecanoyl-CoA ⇌ undecanoyl-[acp] + CoA in the cytosol. [ACP]acetyltransferase, encoded by Pc14g00740.
- undecanoyl-[acp] + H2O → acyl-carrier protein + undecanoate in the cytosol. acyl-ACP-hydrolase, encoded by Pc14g00740 or Pc21g10870.
- acyl-carrier protein + nonanoyl-CoA ⇌ nonanoyl-[acp] + CoA in the cytosol. [ACP]acetyltransferase, encoded by Pc14g00740.
- nonanoyl-[acp] + H2O → acyl-carrier protein + nonanoate in the cytosol. acyl-ACP-hydrolase, encoded by Pc14g00740 or Pc21g10870.
- acyl-carrier protein + butyryl-CoA ⇌ butyryl-[acp] + CoA in the cytosol. [ACP]acetyltransferase, encoded by Pc14g00740.
- trans-but-2-enoyl-[acp] + NADPH ⇌ butyryl-[acp] + NADP(+) in the cytosol. enoyl-ACP reductase, encoded by Pc14g00740.
- butyryl-[acp] + malonyl-[acp] → acyl-carrier protein + 3-oxohexanoyl-[acp] + CO2 in the cytosol. 3-oxoacyl-[acyl-carrier-protein] synthase, encoded by Pc14g00750 or Pc21g10840 or Pc22g09030.
- acetyl-CoA + acyl-carrier protein → acetyl-[acp] + CoA in the cytosol. acetyl coenzyme A-acyl-carrier-protein transacylase, encoded by Pc14g00740.
- acetyl-[acp] + malonyl-[acp] → acetoacetyl-[acp] + acyl-carrier protein + CO2 in the cytosol. 3-oxoacyl-[acyl-carrier-protein] synthase, encoded by Pc14g00750 or Pc21g10840 or Pc22g09030.
- 3-hydroxybutyryl-[acp] + NADP(+) ⇌ acetoacetyl-[acp] + NADPH in the cytosol. 3-oxoacyl-[acyl-carrier-protein] reductase, encoded by Pc16g05150 or Pc16g12960 or Pc21g10840 or Pc21g17680 or Pc21g20220 or Pc21g21810.
- acyl-carrier protein + heptanoyl-CoA ⇌ heptanoyl-[acp] + CoA in the cytosol. [ACP]acetyltransferase, encoded by Pc14g00740.
- heptanoyl-[acp] + malonyl-[acp] → acyl-carrier protein + 3-oxononanoyl-[acp] + CO2 in the cytosol. 3-oxoacyl-[acyl-carrier-protein] synthase, encoded by Pc14g00750 or Pc21g10840 or Pc22g09030.
- acyl-carrier protein + pentanoyl-CoA ⇌ pentanoyl-[acp] + CoA in the cytosol. [ACP]acetyltransferase, encoded by Pc14g00740.
- pentanoyl-[acp] + H2O → acyl-carrier protein + valerate in the cytosol. acyl-ACP-hydrolase, encoded by Pc14g00740 or Pc21g10870.
- acyl-carrier protein + heptadecenoyl-CoA ⇌ heptadecenoyl-[acp] + CoA in the cytosol. [ACP]acetyltransferase, encoded by Pc14g00740.
- acyl-carrier protein + hexadecenoyl-CoA ⇌ hexadecenoyl-[acp] + CoA in the cytosol. [ACP]acetyltransferase, encoded by Pc14g00740.
- hexadecenoyl-[acp] + NADH + O2 → hexadecadienoyl-[acp] + 2 H2O + NAD(+) in the cytosol. oleate delta-12 desaturase, encoded by Pc12g03490 or Pc13g13170 or Pc22g24730.
- hexadecadienoyl-[acp] + H2O → acyl-carrier protein + hexadecadienoate in the cytosol. acyl-ACP-hydrolase, encoded by Pc14g00740 or Pc21g10870.
- acyl-carrier protein + hexadecadienoyl-CoA ⇌ hexadecadienoyl-[acp] + CoA in the cytosol. [ACP]acetyltransferase, encoded by Pc14g00740.
- acyl-carrier protein + octadecatrienoyl-CoA ⇌ octadecatrienoyl-[acp] + CoA in the cytosol. [ACP]acetyltransferase, encoded by Pc14g00740.
- octadecatrienoyl-[acp] + H2O → acyl-carrier protein + octadecatrienoate in the cytosol. acyl-ACP-hydrolase, encoded by Pc14g00740 or Pc21g10870.
- acyl-carrier protein + acyl-CoA ⇌ acyl-[acp] + CoA in the cytosol. [ACP]acetyltransferase, encoded by Pc14g00740.
- acyl-[acp] + monoacylglycerol phosphates → acyl-carrier protein + phosphatidate in the cytosol. 1-acylglycerol-3-phosphate O-acyltransferase, encoded by Pc20g09020 or Pc13g04040.
- acyl-carrier protein + octadecenoyl-CoA ⇌ octadecenoyl-[acp] + CoA in the cytosol. [ACP]acetyltransferase, encoded by Pc14g00740.
- octadecenoyl-[acp] + NADH + O2 → octadecadienoyl-[acp] + 2 H2O + NAD(+) in the cytosol. oleate delta-12 desaturase, encoded by Pc12g03490 or Pc13g13170 or Pc22g24730.
- octadecadienoyl-[acp] + NADH + O2 → octadecatrienoyl-[acp] + 2 H2O + NAD(+) in the cytosol. stearoyl-CoA 15-desaturase, encoded by Pc13g13170.
- ethanol + NAD(+) ⇌ acetaldehyde + NADH in the cytosol. ethanol:NAD+ oxidoreductase, encoded by Pc12g07100 or Pc21g22820 or Pc21g09020 or Pc12g13440 or Pc16g03140 or Pc22g24580 or Pc13g07960 or Pc12g10630 or Pc12g06930.
- 2-deoxy-D-ribose 5-phosphate ⇌ acetaldehyde + D-glyceraldehyde 3-phosphate in the cytosol. 2-deoxy-D-ribose-5-phosphate acetaldehyde-lyase (D-glyceraldehyde-3-phosphate-forming), encoded by Pc20g03170.
- L-threonine ⇌ acetaldehyde + glycine in the cytosol. L-threonine acetaldehyde-lyase (glycine-forming), encoded by Pc12g01020.
- ethanol + NADP(+) ⇌ acetaldehyde + NADPH in the cytosol. ethanol:NADP+ oxidoreductase, encoded by Pc20g04010 or Pc16g00450 or Pc21g12260 or Pc18g00530.
- acetaldehyde + H2O + NADP(+) → acetate + NADPH in the cytosol. acetaldehyde:NADP+ oxidoreductase, encoded by Pc22g03630.
- acetaldehyde + H2O + NAD(+) → acetate + NADH in the cytosol. acetaldehyde:NAD+ oxidoreductase, encoded by Pc06g00180 or Pc12g13660 or Pc14g01040 or Pc14g01080 or Pc16g05830 or Pc20g02350 or Pc21g22810.
- 0.58394 L-alanine + 0.55516 L-arginine + 0.14085 L-asparagine + 0.42254 L-aspartate + 34.99 ATP + 0.14804 L-cysteine + 0.2416 L-glutamine + 0.72479 L-glutamate + 0.62095 glycine + 0.20561 L-histidine + 0.34543 L-isoleucine + 0.69498 L-leucine + 0.62095 L-lysine + 0.44413 L-methionine + 0.27552 L-phenylalanine + 0.42356 L-proline + 0.42356 L-serine + 0.44001 L-threonine + 0.05757 L-tryptophan + 0.19328 L-tyrosine + 0.57572 L-valine → 34.99 ADP + 34.99 phosphate + protein in the cytosol. protein formation (mmol/g), no gene assigned.
- 1.0449 L-alanine + 0.04822 L-2-aminoadipate + 0.20897 L-arginine + 0.27327 L-asparagine + 0.46616 L-aspartate + 0.04019 L-cysteine + 1.3342 L-glutamine + 2.0415 L-glutamate + 0.25719 glycine + 0.22504 L-histidine + 0.10448 L-isoleucine + 0.1286 L-leucine + 0.17682 L-lysine + 0.04019 L-methionine + 0.04019 L-phenylalanine + 0.41392 L-proline + 0.37775 L-serine + 0.24916 L-threonine + 0.01607 L-tryptophan + 0.04822 L-tyrosine + 0.1286 L-valine → amino acid pool in the cytosol. amino acid pool (mmol/g), no gene assigned.
- glycine + H2O + 5,10-methylenetetrahydrofolate ⇌ L-serine + tetrahydrofolate in the cytosol. 5,10-methylenetetrahydrofolate:glycine hydroxymethyltransferase, encoded by Pc12g16020.
- L-serine → NH3 + pyruvate in the cytosol. L-serine ammonia-lyase, encoded by Pc13g07300 or Pc16g03260.
- pyruvate + L-serine → 3-hydroxypyruvate + L-alanine in the cytosol. L-serine:pyruvate aminotransferase, encoded by Pc16g02790.
- 3-hydroxypyruvate + NADPH ⇌ D-glycerate + NADP(+) in the cytosol. D-glycerate:NADP+ 2-oxidoreductase, encoded by Pc21g03190.